# Penicillin and cephalosporin biosynthesis - Bacillus sp. Man122
KEGG pathway bacm00311
Organism: Bacillus sp. Man122 (Prokaryotes > Bacteria > Bacilli > Bacillus)
The steps and any description are KEGG's general ones. This genome's genes are matched to them by orthology.
Only part of this genome's gene assignments is listed here.
Class: Metabolism > Biosynthesis of other secondary metabolites

[Reactions]
  Penicillin => Penicilloic acid. Penicillin + H2O <=> Penicilloic acid (R06363, EC 3.5.2.6). Catalysed by beta-lactamase class A: bla (MAK48_10385).
